712888.0 (lanl/friendlyNets): Cysteine and methionine metabolism
Organism: Actinobaculum sp. oral taxon 183
20 reactions and 13 genes.
The model file names no subsystems; reactions are grouped by the subsystem or pathway that their identifiers have in BiGG, VMH, KEGG or MetaCyc, so a group may be only a fragment of its pathway.

- Acetyl-CoA + L-Serine => CoA + O-Acetyl-L-serine in the cytosol. acetyl-CoA:L-serine O-acetyltransferase (EC 2.3.1.30), encoded by ERH19897.1.
- H2S + O-Acetyl-L-serine => Acetate + L-Cysteine in the cytosol. O3-acetyl-L-serine:hydrogen-sulfide 2-amino-2-carboxyethyltransferase (EC 2.5.1.47, 2.5.1.65), encoded by ERH19898.1.
- L-Cysteine + O-Acetyl-L-homoserine <=> Acetate + H+ + Cystathionine in the cytosol. O-Acetyl-L-homoserine succinate-lyase (adding cysteine) (EC 2.5.1.48), encoded by ERH19409.1.
- L-Cysteine + O-Acetyl-L-homoserine <=> (2R)-2-azaniumyl-4-{[(2R)-2-azaniumyl-2-carboxylatoethyl]sulfanyl}butanoate + Acetate + H+ in the cytosol. RXN-721, encoded by ERH19409.1.
- L-Cysteine + O-Succinyl-L-homoserine <=> Succinate + H+ + (2R)-2-azaniumyl-4-{[(2R)-2-azaniumyl-2-carboxylatoethyl]sulfanyl}butanoate in the cytosol. O-Succinyl-L-homoserine succinate-lyase (adding cysteine) (EC 2.5.1.48, 4.2.99.9), encoded by ERH14740.1 or ERH19409.1.
- 2-Oxoglutarate + L-Cysteine <=> Mercaptopyruvate + L-Glutamate in the cytosol. L-Cysteine:2-oxoglutarate aminotransferase (EC 2.6.1.1, 2.6.1.3), encoded by ERH19260.1 or ERH19241.1.
- Sulfite + Mercaptopyruvate => Pyruvate + H2S2O3 in the cytosol. 3-Mercaptopyruvate:cyanide sulfurtransferase (EC 2.8.1.2), no gene assigned.
- O-Acetyl-L-homoserine + H2S2O3 + trdrd => Acetate + H+ + Sulfite + Homocysteine + trdox in the cytosol. O-acetyl-L-homoserine acetate-lyase (L-homocysteine forming), encoded by ERH14740.1.
- Homocysteine + 5-Methyltetrahydropteroyltri-L-glutamate <=> L-Methionine + Tetrahydropteroyltri-L-glutamate in the cytosol. 5-Methyltetrahydropteroyltri-L-glutamate:L-homocysteine S-methyltransferase (EC 2.1.1.14), encoded by ERH16280.1.
- H2O + ATP + L-Methionine => Phosphate + PPi + S-Adenosyl-L-methionine + H+ in the cytosol. ATP:L-methionine S-adenosyltransferase (EC 2.5.1.6), encoded by ERH19871.1.
- H2O + L-Methionine + trdox <=> L-Methionine S-oxide + trdrd in the cytosol. L-methionine:oxidized-thioredoxin S-oxidoreductase (EC 1.8.4.13, 1.8.4.14), encoded by ERH19527.1.
- 2-Oxoglutarate + L-Cysteine => D-Glutamate + Mercaptopyruvate in the cytosol. L-cysteine:2-oxoglutarate aminotransferase (EC 2.6.1.1), no gene assigned.
- O-Succinyl-L-homoserine + H2S => Succinate + Homocysteine in the cytosol. O4-succinyl-L-homoserine:hydrogen sulfide S-(3-amino-3-carboxypropyl)transferase (EC 2.5.1.-, 2.5.1.48), encoded by ERH14740.1 or ERH19409.1.
- H2O + S-Adenosyl-homocysteine <=> Adenine + S-Ribosylhomocysteine in the cytosol. S-Adenosyl-L-homocysteine homocysteinylribohydrolase (EC 3.2.2.9), encoded by ERH20179.1.
- 5-Methylthioadenosine + H2O <=> Adenine + 5-Methylthio-D-ribose in the cytosol. Methylthioadenosine methylthioribohydrolase (EC 3.2.2.16, 3.2.2.9), encoded by ERH20179.1 and ERH20179.1.
- H2O + O-Succinyl-L-homoserine => NH3 + Succinate + H+ + 2-Oxobutyrate in the cytosol. O-Succinyl-L-homoserine succinate-lyase (deaminating; 2-oxobutanoate-forming) (EC 2.5.1.48, 4.3.1.-), encoded by ERH19409.1.
- Acetyl-CoA + L-Homoserine => CoA + O-Acetyl-L-homoserine in the cytosol. Acetyl-CoA:L-homoserine O-acetyltransferase (EC 2.3.1.31), encoded by ERH14741.1.
- H2S + O-Acetyl-L-homoserine => Acetate + Homocysteine in the cytosol. O-acetyl-L-homoserine:hydrogen sulfide S-(3-amino-3-carboxypropyl)transferase (EC 2.5.1.49, 4.2.99.10), encoded by ERH14740.1.
- Putrescine + S-Adenosylmethioninamine => Spermidine + H+ + 5-Methylthioadenosine in the cytosol. S-Adenosylmethioninamine:putrescine 3-aminopropyltransferase (EC 2.5.1.16), encoded by ERH15046.1 or ERH18938.1.
- H2O + S-Adenosyl-homocysteine => Homocysteine + Adenosine in the cytosol. S-Adenosyl-L-homocysteine hydrolase (EC 3.3.1.1), no gene assigned.